Amino sugar and nucleotide sugar metabolism in an organism or community that the file does not name
Subsystem of SRR22360830_bin.22 (ParkinsonLab/Chicken_microbiome), a genome-scale metabolic model of an organism or community that the file does not name. It holds 3 reactions.
The model file names no subsystems; reactions are grouped by the subsystem or pathway that their identifiers have in BiGG, VMH, KEGG or MetaCyc, so a group may be only a fragment of its pathway.

1. N-Acetyl-D-glucosamine 1-phosphate 1,6-phosphomutase (rxn01505_c0), EC 5.4.2.3, 2.7.5.2
   N-Acetyl-D-glucosamine 6-phosphate <=> N-Acetyl-D-glucosamine1-phosphate  (cytosol)

2. UTP:N-acetyl-alpha-D-glucosamine-1-phosphate uridylyltransferase (rxn00293_c0), EC 2.7.7.23
   UTP + N-Acetyl-D-glucosamine1-phosphate <=> PPi + UDP-N-acetylglucosamine  (cytosol)

3. UDP-N-acetyl-D-glucosamine 2-epimerase (rxn00297_c0), EC 5.1.3.14
   UDP-N-acetylglucosamine <=> UDP-N-acetyl-D-mannosamine  (cytosol)